Transport, extracellular in Pseudomonas aeruginosa PAO1
Subsystem of pair1_20-130GAP (csiro/PLUM), a genome-scale metabolic model of Pseudomonas aeruginosa PAO1. It holds 15 reactions and 20 genes.
The model file names no subsystems; reactions are grouped by the subsystem or pathway that their identifiers have in BiGG, VMH, KEGG or MetaCyc, so a group may be only a fragment of its pathway.

1. L-aspartate transport in via proton symport (ASPt6)
   L-Aspartate [extracellular] + H+ [extracellular] <=> L-Aspartate [cytosol] + H+ [cytosol]
   Genes: gltP [PA5479]

2. choline transport in via proton symport (CHLt2)
   Choline [extracellular] + H+ [extracellular] => Choline [cytosol] + H+ [cytosol]
   Genes: PA5291 or betT1 [PA5375] or PA3933

3. CO2 transport out via diffusion (CO2t)
   CO2 [extracellular] <=> CO2 [cytosol]

4. cobalt transport out via antiport (COBALTt)
   Co2+ [cytosol] + H+ [extracellular] => Co2+ [extracellular] + H+ [cytosol]
   Genes: czcA [PA2520] and czcB [PA2521] and czcC [PA2522]

5. Glycoaldehydye reversible transport (GCALDt)
   Glycolaldehyde [extracellular] <=> Glycolaldehyde [cytosol]

6. L-glutamate transport in via proton symport (GLUt2)
   L-Glutamate [extracellular] + H+ [extracellular] => L-Glutamate [cytosol] + H+ [cytosol]
   Genes: gltS [PA3176]

7. L-glutamate transport in/out via proton symporter (GLUt6)
   L-Glutamate [extracellular] + H+ [extracellular] <=> L-Glutamate [cytosol] + H+ [cytosol]
   Genes: gltP [PA5479]

8. L-isoleucine transport in via proton symport (ILEt2)
   H+ [extracellular] + L-Isoleucine [extracellular] => H+ [cytosol] + L-Isoleucine [cytosol]
   Genes: braZ [PA1971]

9. L-malate transport in via proton symport (MALt2)
   H+ [extracellular] + L-Malate [extracellular] => H+ [cytosol] + L-Malate [cytosol]
   Genes: (PA0886 and PA0884 and PA0885) or dctA [PA1183] or (PA5169 and PA5167 and PA5168) or PA0119

10. nitrogen transport diffusion (N2t)
   N2 [cytosol] <=> N2 [extracellular]

11. ammonium transport via diffusion (NH4t)
   Ammonium [extracellular] <=> Ammonium [cytosol]
   Genes: amtB [PA5287] or PA3039 or amtB [PA5287]

12. O2 transport in via diffusion (O2t)
   O2 [extracellular] <=> O2 [cytosol]

13. pyruvate reversible transport via proton symport (PYRt2)
   H+ [extracellular] + Pyruvate [extracellular] <=> H+ [cytosol] + Pyruvate [cytosol]

14. succinate transport via proton symport (2 H) (SUCCt2_2)
   2 H+ [extracellular] + Succinate [extracellular] => 2 H+ [cytosol] + Succinate [cytosol]
   Genes: (PA0886 and PA0884 and PA0885) or (PA5169 and PA5167 and PA5168)

15. urea reversible transport via proton symport (2 H+) (UREA2t2)
   2 H+ [extracellular] + Urea [extracellular] <=> 2 H+ [cytosol] + Urea [cytosol]
   Genes: PA1497